One subsystem of 382_genome (pavan-kumar-s/community_modelling), a genome-scale metabolic model of an organism or community that the file does not name: 5 reactions and 3 genes.

1. D-Glucitol:NAD+ 2-oxidoreductase, EC 1.1.1.14
   NAD + Sorbitol <=> H+ + NADH + D-Fructose  (cytosol)
   Genes: NODE_1_343986_342982

2. ATP:D-fructose 6-phosphotransferase, EC 2.7.1.4
   ATP + D-Fructose => H+ + ADP + D-fructose-6-phosphate  (cytosol)
   Genes: NODE_1_3699446_3700351 or NODE_1_2378048_2377167

3. ATP:D-fructose 6-phosphotransferase, EC 2.7.1.4
   ATP + D-Fructose => H+ + ADP + 6-O-phosphonato-beta-D-fructofuranose  (cytosol)
   Genes: NODE_1_3699446_3700351 or NODE_1_2378048_2377167

4. L-iditol:NAD+ 2-oxidoreductase, EC 1.1.1.14
   NAD + L-Iditol <=> H+ + NADH + L-Sorbose  (cytosol)
   Genes: NODE_1_343986_342982

5. ATP:D-fructose 6-phosphotransferase, EC 2.7.1.4
   ATP + FRUCTOSE => H+ + ADP + 6-O-phosphonato-beta-D-fructofuranose  (cytosol)
   Genes: NODE_1_3699446_3700351 or NODE_1_2378048_2377167

Subsystem: D-sorbitol degradation I